1407462.3 (emmamglass/PATHGENN): Glycerophospholipid metabolism
Organism: Helicobacter pylori BM012A
15 reactions and 10 genes.
The model file names no subsystems; reactions are grouped by the subsystem or pathway that their identifiers have in BiGG, VMH, KEGG or MetaCyc, so a group may be only a fragment of its pathway.
Gene identifiers with a prefix, such as heb:U063_0065, appear to be sequence matches in KEGG and can belong to other species.

1. Phsophatidyl-L-serine carboxy-lyase (rxn06090_c), EC 4.1.1.65
   ps_BS + H+ ⇌ Phosphatidylethanolamine + CO2  (cytosol)
   Genes: heb:U063_0065 or lbj:LBJ_1632

2. Phosphatidylethanolamine phosphatidohydrolase (rxn06086_c), EC 3.1.4.4
   H2O + Phosphatidylethanolamine ⇌ 1,2-diacyl-sn-glycerol 3-phosphate + H+ + Aminoethanol  (cytosol)
   Genes: hmr:Hipma_0927

3. Phosphatidylcholine phosphatidohydrolase (rxn05963_c), EC 3.1.4.4
   Lecithin + H2O ⇌ Choline + H+ + 1,2-diacyl-sn-glycerol 3-phosphate  (cytosol)
   Genes: hmr:Hipma_0927

4. CTP:phosphatidate cytidyltransferase (rxn06043_c), EC 2.7.7.41
   CTP + 1,2-diacyl-sn-glycerol 3-phosphate ⇌ CDP-diacylglycerol + PPi  (cytosol)
   Genes: heb:U063_0556

5. CDPdiacylglycerol phosphatidylhydrolase (rxn06041_c), EC 3.6.1.26
   H2O + CDP-diacylglycerol ⇌ CMP + 2 H+ + 1,2-diacyl-sn-glycerol 3-phosphate  (cytosol)
   Genes: heb:U063_1174

6. CDPdiacylglycerol:sn-glycerol-3-phosphate 3-phosphatidyltransferase (rxn06045_c), EC 2.7.8.5
   Glycerol-3-phosphate + CDP-diacylglycerol ⇌ CMP + H+ + Phosphatidylglycerophosphate  (cytosol)
   Genes: heb:U063_1221

7. Phosphatidylglycerophosphate phosphohydrolase (rxn06080_c), EC 3.1.3.27
   Phosphatidylglycerophosphate + H2O ⇌ Phosphate + Phosphatidylglycerol  (cytosol)
   Genes: heb:U063_1041

8. cardiolipin synthase (rxn07267_c), EC 2.7.8.-
   2 Phosphatidylglycerol ⇌ Glycerol + Cardiolipin  (cytosol)
   Genes: fnk:E1750_05035

9. Phosphatidylethanolamine 2-acylhydrolase (rxn06088_c), EC 3.1.1.4
   H2O + Phosphatidylethanolamine ⇌ L-2-Lysophosphatidylethanolamine + Carboxylic acid + H+  (cytosol)
   Genes: heb:U063_0807

10. Phosphatidylserine 1-acylhydrolase (rxn06562_c), EC 3.1.1.32
   H2O + ps_BS ⇌ 2-Acyl-sn-glycero-3-phosphoserine + Carboxylic acid + H+  (cytosol)
   Genes: heb:U063_0807

11. Phosphatidylethanolamine 1-acylhydrolase (rxn06089_c), EC 3.1.1.32
   H2O + Phosphatidylethanolamine ⇌ L-1-Lysophosphatidylethanolamine + Carboxylic acid + H+  (cytosol)
   Genes: heb:U063_0807

12. Phosphatidylcholine 2-acylhydrolase (rxn15169_c), EC 3.1.1.4
   H2O + Lecithin ⇌ 2-Lysolecithin + Fatty acid + H+  (cytosol)
   Genes: heb:U063_0807

13. Phosphatidylcholine 1-acylhydrolase (rxn15170_c), EC 3.1.1.32
   H2O + Lecithin ⇌ 3-Lysolecithin + H+ + Fatty acid  (cytosol)
   Genes: heb:U063_0807

14. 1.1.1.8-RXN (rxn37873_c), EC 1.1.1.94
   NAD + Glycerol-3-phosphate ⇌ NADH + H+ + Glycerone-phosphate  (cytosol)
   Genes: hpg:HPG27_909

15. Glycerol-3-Phosphate Dehydrogenase (Nad(P)+)-(Nadp) (rxn31786_c), EC 1.1.1.94
   NADP + Glycerol-3-phosphate ⇌ NADPH + H+ + Glycerone-phosphate  (cytosol)
   Genes: hpg:HPG27_909

Genes: heb:U063_1041, heb:U063_0065, lbj:LBJ_1632, hmr:Hipma_0927, heb:U063_0807, heb:U063_0556, heb:U063_1174, fnk:E1750_05035, heb:U063_1221, hpg:HPG27_909